A KEGG organism pathway
Organism: Tenericutes bacterium MO-XQ (Prokaryotes > Bacteria > Mycoplasmatota > unclassified Tenericutes)
Projected from a reference pathway through KEGG orthologs, so not all of it need apply to this organism.

Reactions
* 4-Methylcatechol => 2-Hydroxy-5-methyl-cis,cis-muconic semialdehyde. 4-Methylcatechol + Oxygen <=> 2-Hydroxy-5-methyl-cis,cis-muconic semialdehyde (R05295, EC 1.13.11.2). Catalysed by catechol 2,3-dioxygenase: BK010_01590.
* 2,3-Dihydroxytoluene => 2-Hydroxy-6-keto-2,4-heptadienoate. 2,3-Dihydroxytoluene + Oxygen <=> 2-Hydroxy-6-keto-2,4-heptadienoate (R04089, EC 1.13.11.2). Catalysed by catechol 2,3-dioxygenase: BK010_01590.

The pathway described above: Xylene degradation - Tenericutes bacterium MO-XQ
KEGG pathway tbm00622
Class: Metabolism > Xenobiotics biodegradation and metabolism
